Cardiolipin Biosynthesis CL(20:4(5Z,8Z,11Z,14Z)/18:1(9Z)/20:4(5Z,8Z,11Z,14Z)/18:1(9Z)) (SMP0029657, PW030534)

Organism: Homo sapiens
Category: Metabolic

Reactions and transport
1. NADH + Dihydroxyacetone phosphate + Hydrogen Ion => NAD + Glycerol 3-phosphate; catalysed by Glycerol-3-phosphate dehydrogenase [NAD(+)], cytoplasmic (GPD1)
2. Arachidonyl-CoA + Glycerol 3-phosphate => Coenzyme A + LPA(20:4(5Z,8Z,11Z,14Z)/0:0); catalysed by Glycerol-3-phosphate acyltransferase 1, mitochondrial (GPAM)
3. LPA(20:4(5Z,8Z,11Z,14Z)/0:0) + Oleoyl-CoA => Coenzyme A + PA(20:4(5Z,8Z,11Z,14Z)/18:1(9Z)); catalysed by 1-acyl-sn-glycerol-3-phosphate acyltransferase epsilon (AGPAT5)
4. PA(20:4(5Z,8Z,11Z,14Z)/18:1(9Z)) + Cytidine triphosphate => CDP-DG(20:4(5Z,8Z,11Z,14Z)/18:1(9Z)) + Pyrophosphate; catalysed by Phosphatidate cytidylyltransferase 2 (CDS2); EC 2.7.7.41
5. CDP-DG(20:4(5Z,8Z,11Z,14Z)/18:1(9Z)) + Glycerol 3-phosphate => Cytidine monophosphate + PGP(20:4(5Z,8Z,11Z,14Z)/18:1(9Z)); catalysed by CDP-diacylglycerol--glycerol-3-phosphate 3-phosphatidyltransferase, mitochondrial (PGS1); EC 2.7.8.5
6. Water + PGP(20:4(5Z,8Z,11Z,14Z)/18:1(9Z)) => Phosphate + PG(20:4(5Z,8Z,11Z,14Z)/18:1(9Z)); catalysed by Phosphatidylglycerophosphatase and protein-tyrosine phosphatase 1 (PTPMT1)
7. CDP-DG(20:4(5Z,8Z,11Z,14Z)/18:1(9Z)) + PG(20:4(5Z,8Z,11Z,14Z)/18:1(9Z)) => Cytidine monophosphate + CL(20:4(5Z,8Z,11Z,14Z)/18:1(9Z)/20:4(5Z,8Z,11Z,14Z)/18:1(9Z)); catalysed by Cardiolipin synthase (CRLS1)

Linked pathways
Glycolysis via Dihydroxyacetone phosphate

Proteins
Phosphatidate cytidylyltransferase 2 (CDS2, O95674); Cardiolipin synthase (CRLS1, Q9UJA2); CDP-diacylglycerol--glycerol-3-phosphate 3-phosphatidyltransferase, mitochondrial (PGS1, Q32NB8); Glycerol-3-phosphate acyltransferase 1, mitochondrial (GPAM, Q9HCL2); Glycerol-3-phosphate dehydrogenase [NAD(+)], cytoplasmic (GPD1, P21695); Phosphatidylglycerophosphatase and protein-tyrosine phosphatase 1 (PTPMT1, Q8WUK0); 1-acyl-sn-glycerol-3-phosphate acyltransferase epsilon (AGPAT5, Q9NUQ2)

Metabolites
Arachidonyl-CoA; CDP-DG(20:4(5Z,8Z,11Z,14Z)/18:1(9Z)); CL(20:4(5Z,8Z,11Z,14Z)/18:1(9Z)/20:4(5Z,8Z,11Z,14Z)/18:1(9Z)); Coenzyme A; Cytidine monophosphate; Cytidine triphosphate; Dihydroxyacetone phosphate; Glycerol 3-phosphate; Hydrogen Ion; LPA(20:4(5Z,8Z,11Z,14Z)/0:0); NAD; NADH; Oleoyl-CoA; PA(20:4(5Z,8Z,11Z,14Z)/18:1(9Z)); PG(20:4(5Z,8Z,11Z,14Z)/18:1(9Z)); PGP(20:4(5Z,8Z,11Z,14Z)/18:1(9Z)); Phosphate; Pyrophosphate; Water

Summary
Cardiolipin (CL) is an important component of the inner mitochondrial membrane where it constitutes about 20% of the total lipid composition. It is essential for the optimal function of numerous enzymes that are involved in mitochondrial energy metabolism. (Wikipedia) Cardiolipin biosynthesis occurs mainly in the mitochondria, but there also exists an alternative synthesis route for CDP-diacylglycerol that takes place in the endoplasmic reticulum. This second route may supplement this pathway. All membrane-localized enzymes are coloured dark green in the image. First, dihydroxyacetone phosphate (or glycerone phosphate) from glycolysis is used by the cytosolic enzyme glycerol-3-phosphate dehydrogenase [NAD(+)] to synthesize sn-glycerol 3-phosphate. Second, the mitochondrial outer membrane enzyme glycerol-3-phosphate acyltransferase esterifies an acyl-group to the sn-1 position of sn-glycerol 3-phosphate to form 1-acyl-sn-glycerol 3-phosphate (lysophosphatidic acid or LPA). Third, the enzyme 1-acyl-sn-glycerol-3-phosphate acyltransferase converts LPA into phosphatidic acid (PA or 1,2-diacyl-sn-glycerol 3-phosphate) by esterifying an acyl-group to the sn-2 position of the glycerol backbone. PA is then transferred to the inner mitochondrial membrane to continue cardiolipin synthesis. Fourth, magnesium-dependent phosphatidate cytidylyltransferase catalyzes the conversion of PA into CDP-diacylglycerol. Fifth, CDP-diacylglycerol--glycerol-3-phosphate 3-phosphatidyltransferase synthesizes phosphatidylglycerophosphate (PGP). Sixth, phosphatidylglycerophosphatase and protein-tyrosine phosphatase dephosphorylates PGP to form phosphatidylglycerol (PG). Last, cardiolipin synthase catalyzes the synthesis of cardiolipin by transferring a phosphatidyl group from a second CDP-diacylglycerol to PG. It requires a divalent metal cation cofactor.

References
PMID 16678169, PMID 21173190, PMID 22409430, PMID 18238778, PMID 16460752, PMID 24549054, PMID 7772607, PMID 14702039, PMID 17974005